Histidine metabolism in Prochlorococcus marinus subsp. pastoris str. CCMP1986
Subsystem of KBase model GCF_000011465.1, a genome-scale metabolic model of Prochlorococcus marinus subsp. pastoris str. CCMP1986. It holds 11 reactions and 11 genes.
The model file names no subsystems; reactions are grouped by the subsystem or pathway that their identifiers have in BiGG, VMH, KEGG or MetaCyc, so a group may be only a fragment of its pathway.

reaction | equation | compartment | EC | gene rule | PMID
5-Amino-2-oxopentanoate:2-oxoglutarate aminotransferase | 2-Oxoglutarate + L-histidinol-phosphate ⇌ L-Glutamate + imidazole acetol-phosphate | cytosol | 2.6.1.9 | TX50_RS00965 | -
1-(5-phospho-D-ribosyl)-ATP:diphosphate phospho-alpha-D-ribosyl-transferase | ATP + PRPP → PPi + H+ + Phosphoribosyl-ATP | cytosol | 2.4.2.17 | TX50_RS02990 or TX50_RS04810 | -
Phosphoribosyl-ATP pyrophosphohydrolase | H2O + Phosphoribosyl-ATP → PPi + 2 H+ + Phosphoribosyl-AMP | cytosol | 3.6.1.31 | TX50_RS03085 | -
1-(5-phospho-D-ribosyl)-AMP 1,6-hydrolase | H2O + Phosphoribosyl-AMP ⇌ phosphoribosylformiminoaicar-phosphate | cytosol | 3.5.4.19 | TX50_RS03085 | -
N-(5'-Phospho-D-ribosylformimino)-5-amino-1- (5''-phospho-D-ribosyl)-4-imidazolecarboxamide ketol-isomerase | H+ + phosphoribosylformiminoaicar-phosphate ⇌ phosphoribulosylformimino-AICAR-phosphate | cytosol | 5.3.1.16 | TX50_RS04245 | -
Imidazole-glycerol-3-phosphate synthase | L-Glutamine + phosphoribulosylformimino-AICAR-phosphate → L-Glutamate + 2 H+ + D-erythro-imidazol-glycerol-phosphate + AICAR | cytosol | 2.4.2.-, 4.1.3.-, 4.3.2.10 | TX50_RS02320 and TX50_RS05695 | -
D-erythro-1-(Imidazol-4-yl)glycerol 3-phosphate hydro-lyase | D-erythro-imidazol-glycerol-phosphate → H2O + imidazole acetol-phosphate | cytosol | 4.2.1.19 | TX50_RS01460 | -
L-Histidinol-phosphate phosphohydrolase | H2O + L-histidinol-phosphate → Phosphate + L-Histidinol | cytosol | 3.1.3.15 | TX50_RS00510 | -
L-Histidinol:NAD+ oxidoreductase | NAD + L-Histidinol ⇌ NADH + H+ + L-Histidinal | cytosol | 1.1.1.23 | TX50_RS07990 | -
L-Histidinal:NAD+ oxidoreductase | H2O + NAD + L-Histidinal → NADH + 2 H+ + L-Histidine | cytosol | 1.1.1.23 | TX50_RS07990 | -
Imidazole acetaldehyde:NAD+ oxidoreductase | H2O + NAD + Imidazole acetaldehyde → NADH + 2 H+ + 4-Imidazoleacetate | cytosol | 1.2.1.3 | TX50_RS01745 | -